cob(II)yrinate a,c-diamide biosynthesis I (early cobalt insertion) in Clostridium sp. HGF2
Subsystem of Generated by homology with MetaCyc database (JunGeng/Microbiota-D3), a genome-scale metabolic model of Clostridium sp. HGF2. It holds 3 reactions and 1 gene.

- S-Adenosyl-L-methionine + uroporphyrinogen-III → S-adenosyl-L-homocysteine + precorrin-1 + H+ in the system. uroporphyrinogen-III C-methyltransferase;uroporphyrin-III (C2)-methyltransferase;S-adenosyl-L-methionine:uroporphyrinogen-III C-methyltransferase;uroporphyrinogen-III (C2)-methyltransferase, encoded by WP_009589083.1. Rhea 19090; KEGG R07237.
- precorrin-1 + S-Adenosyl-L-methionine → S-adenosyl-L-homocysteine + precorrin-2 in the system. uroporphyrinogen-III (C7)-methyltransferase;uroporphyrin-III (C7)-methyltransferase;precorrin-1 C-methyltransferase;S-adenosyl-L-methionine:precorrin-1 C-methyltransferase, encoded by WP_009589083.1. Rhea 21973; KEGG R07238.
- precorrin-2 + NAD+ → NADH + 2 H+ + sirohydrochlorin in the system. precorrin-2 dehydrogenase (EC 1.3.1.76), encoded by WP_009589083.1. Rhea 15613; KEGG R03947.